One subsystem of AGORA2 Streptococcus pneumoniae ATCC 700669, a genome-scale metabolic model of Streptococcus pneumoniae ATCC 700669, version 2.01: 15 reactions and 18 genes.

1. acetaldehyde dehydrogenase (acetylating), EC 1.2.1.10
   Acetaldehyde + CoA + NAD+ ⇌ Acetyl-CoA + H+ + NADH  (cytosol)
   Genes: SPN23F_RS10495

2. Acetyl-CoA:carbon-dioxide ligase (ADP-forming), EC 6.4.1.2
   Acetyl-CoA + Carboxybiotin-carboxyl-carrier protein → Holocarboxylase (biotin covalent bound to Lys residue of apoC) + Malonyl-CoA  (cytosol)
   Genes: SPN23F_RS02055 and SPN23F_RS02050

3. phosphotransacetylase, EC 2.3.1.8
   Acetyl-CoA + phosphate ⇌ Acetyl phosphate + CoA  (cytosol)
   Genes: SPN23F_RS05200

4. acetate kinase, EC 2.7.2.1
   Acetate + ATP ⇌ Acetyl phosphate + ADP  (cytosol)
   Genes: SPN23F_RS10580

5. alcohol dehydrogenase (glycerol), EC 1.1.1.1
   D-Glyceraldehyde + H+ + NADH ⇌ Glycerol + NAD+  (cytosol)
   Genes: SPN23F_RS01430 or SPN23F_RS09445 or SPN23F_RS10495

6. Lactaldehyde Dehydrogenase, EC 1.2.1.22
   H2O + (S)-lactaldehyde + NAD+ → 2 H+ + L-lactate + NADH  (cytosol)
   Genes: SPN23F_RS11255

7. L-Lactate dehydrogenase, irreversible
   2 Ferricytochrome c + L-lactate → 2 Ferrocytochrome C + 2 H+ + Pyruvate  (cytosol)
   Genes: SPN23F_RS05665

8. pyruvate formate lyase, EC 2.3.1.54
   CoA + Pyruvate → Acetyl-CoA + Formate  (cytosol)
   Genes: (SPN23F_RS01265 or SPN23F_RS02200) or (SPN23F_RS01235 or SPN23F_RS10185)

9. pyruvate oxidase, EC 1.2.3.3
   H+ + O2 + phosphate + Pyruvate → Acetyl phosphate + CO2 + Hydrogen peroxide  (cytosol)
   Genes: SPN23F_RS03340

10. L-Lactate dehydrogenase (ubiquinone), EC 1.1.2.3
   L-lactate + Ubiquinone-8 → Pyruvate + Ubiquinol-8  (cytosol)
   Genes: SPN23F_RS05665

11. L-Lactate dehydrogenase (menaquinone), EC 1.1.2.3
   L-lactate + Menaquinone 8 → Menaquinol 8 + Pyruvate  (cytosol)
   Genes: SPN23F_RS05665

12. phosphoenolpyruvate carboxylase, reversible, EC 4.1.1.31
   H+ + Oxaloacetate + phosphate ⇌ CO2 + H2O + Phosphoenolpyruvate  (cytosol)
   Genes: SPN23F_RS05040

13. Dihydroxyacetone phosphotransferase, EC 2.7.1.121
   glycerone + Phosphoenolpyruvate → Dihydroxyacetone phosphate + Pyruvate  (cytosol)
   Genes: SPN23F_RS05465 or SPN23F_RS05465

14. Hydroxyacylglutathione Hydrolase, EC 3.1.2.6
   H2O + (R)-S-lactoylglutathionate(1-) → Reduced glutathione + H+ + D-lactate  (cytosol)
   Genes: SPN23F_RS08300

15. Lactoylglutathione Lyase, EC 4.4.1.5
   Reduced glutathione + methylglyoxal → (R)-S-lactoylglutathionate(1-)  (cytosol)
   Genes: SPN23F_RS04520

Subsystem: Pyruvate metabolism